Model Exported from COBRA Toolbox (hongzhonglu/yeast_GEM_multi_omics_analysis): Pyruvate metabolism
Organism: Saccharomyces cerevisiae S288C
21 reactions and 26 genes.

reaction | equation | compartment | EC | gene rule | PMID
acetyl-CoA synthetase | acetate + ATP + CoA -> acetyl-CoA + AMP + diphosphate | cytoplasm | - | ACS1 or ACS2 | -
acetyl-CoA synthetase nuclear | acetate + ATP + CoA -> acetyl-CoA + AMP + diphosphate | cytoplasm | - | ACS2 | -
homocitrate synthase | 2-oxoglutarate + acetyl-CoA + H2O -> CoA + H+ + homocitrate | cytoplasm | - | LYS21 or LYS20 | -
aldehyde dehydrogenase (acetylaldehyde, NADP) | acetaldehyde + H2O + NADP(+) -> acetate + 2 H+ + NADPH | cytoplasm | - | ALD5 or ALD4 | -
acetyl-CoA synthetase | acetate + ATP + CoA -> acetyl-CoA + AMP + diphosphate | cytoplasm | - | ACS1 | -
acetyl-CoA hydrolase | acetyl-CoA + H2O -> acetate + CoA + H+ | cytoplasm | - | ACH1 | -
succinyl-CoA:acetate CoA transferase | acetate + succinyl-CoA <-> acetyl-CoA + succinate | cytoplasm | - | ACH1 | -
homocitrate synthase | 2-oxoglutarate + acetyl-CoA + H2O -> CoA + H+ + homocitrate | cytoplasm | - | LYS21 or LYS20 | -
hydroxyacylglutathione hydrolase | (R)-S-lactoylglutathione + H2O -> (R)-lactate + glutathione + H+ | cytoplasm | - | GLO4 | -
malate synthase | acetyl-CoA + glyoxylate + H2O -> (S)-malate + CoA + H+ | cytoplasm | - | MLS1 | -
malic enzyme (NAD) | (S)-malate + NAD -> CO2 + NADH + pyruvate | cytoplasm | - | MAE1 | -
(R)-2-hydroxyglutarate:pyruvate oxidoreductase | pyruvate + 2-hydroxyglutarate -> (R)-lactate + 2-oxoglutarate | cytoplasm | - | DLD2 or DLD3 | -
malic enzyme (NADP) | (S)-malate + NADP(+) -> CO2 + NADPH + pyruvate | cytoplasm | - | MAE1 | -
(R)-lactate:ferricytochrome-c 2-oxidoreductase | (R)-lactate + 2 ferricytochrome c -> 2 ferrocytochrome c + pyruvate | cytoplasm | - | (DLD1 and CYC7) or (DLD1 and CYC1) or (CYC7 and DLD3) or (DLD3 and CYC1) | -
pyruvate carboxylase | ATP + bicarbonate + pyruvate -> ADP + H+ + oxaloacetate + phosphate | cytoplasm | - | PYC2 or PYC1 | -
(S)-lactate:ferricytochrome-c 2-oxidoreductase | (S)-lactate + 2 ferricytochrome c -> 2 ferrocytochrome c + pyruvate | cytoplasm | - | (CYC7 and CYB2) or (CYC1 and CYB2) | -
hydroxyacylglutathione hydrolase | (R)-S-lactoylglutathione + H2O -> (R)-lactate + glutathione + H+ | cytoplasm | - | GLO2 | -
(R)-lactate hydro-lyase | (R)-lactate + H+ <-> H2O + methylglyoxal | cytoplasm | - | HSP31 or SNO4 or HSP33 or HSP32 | -
L-lactaldehyde:NADP+ 1-oxidoreductase | H+ + methylglyoxal + NADPH -> (S)-lactaldehyde + NADP(+) | cytoplasm | - | GRE3 or GRE2 | -
lactaldehyde dehydrogenase | (S)-lactaldehyde + H2O + NAD -> (S)-lactate + 2 H+ + NADH | cytoplasm | - | GRE2 | -
lactoylglutathione lyase | glutathione + methylglyoxal -> (R)-S-lactoylglutathione | cytoplasm | - | GLO1 | -